KBase model GCF_000023925.1: beta-Alanine metabolism
Organism: Kytococcus sedentarius DSM 20547
5 reactions and 7 genes.
The model file names no subsystems; reactions are grouped by the subsystem or pathway that their identifiers have in BiGG, VMH, KEGG or MetaCyc, so a group may be only a fragment of its pathway.

reaction | equation | compartment | EC | gene rule | PMID
3-Hydroxypropionyl-CoA hydro-lyase | 3-Hydroxypropanoyl-CoA <=> H2O + Acrylyl-CoA | cytosol | 4.2.1.116, 4.2.1.17 | KSED_RS04680 and KSED_RS09515 and KSED_RS10290 and KSED_RS09365 | -
3-Oxopropanoate:NAD+ oxidoreductase (decarboxylating, CoA-acetylating) | NADH + CO2 + Acetyl-CoA => NAD + CoA + 3-Oxopropanoate | cytosol | 1.2.1.18, 1.2.1.27 | - | -
L-Alanine:3-oxopropanoate aminotransferase | L-Alanine + 3-Oxopropanoate => Pyruvate + beta-Alanine | cytosol | 2.6.1.18 | - | -
3-aminopropanal:NAD+ oxidoreductase | NADH + 2 H+ + beta-Alanine <=> H2O + NAD + 3-Aminopropanal | cytosol | 1.2.1.-, 1.2.1.19, 1.2.1.3 | KSED_RS07255 and KSED_RS12190 and KSED_RS04980 | -
(R)-Pantoate:beta-alanine ligase (AMP-forming) | ATP + beta-Alanine + Pantoate => PPi + AMP + 2 H+ + PAN | cytosol | 6.3.2.1 | - | -